RM11 (cdanielmachado/yeast_36_strains): Reactions with no subsystem
Organism: Saccharomyces cerevisiae S288C
5 reactions and 8 genes.

- 2',3'-Cyclic AMP + H2O + H+ → Adenosine 2 phosphate in the cytosol. ADP ribose 2 3 cyclic phosphodiesterase, encoded by CPD1.
- Trans-Aconitate + S-Adenosyl-L-methionine → E 3 carboxyl 2 pentenedioate 5 methyl ester + S-Adenosyl-L-homocysteine in the cytosol. Trans aconitate 3 methyltransferase, encoded by TMT1.
- Hydrogen peroxide + Reduced thioredoxin ⇌ 2 H2O + Oxidized thioredoxin in the mitochondria. Hydrogen peroxide reductase  thioredoxin   mitochondrial (EC 1.11.1.15, 1.11.1.16), encoded by PRX1 and TRX3.
- Hydrogen peroxide + Reduced thioredoxin → 2 H2O + Oxidized thioredoxin in the nucleus. Thioredoxin  nuclear  irreversible (EC 1.11.1.15, 1.11.1.16), encoded by (DOT5 and TRX1) or (DOT5 and TRX2).
- Hydrogen peroxide + Reduced thioredoxin ⇌ 2 H2O + Oxidized thioredoxin in the peroxisome/glyoxysome. Hydrogen peroxide reductase  thioredoxin   peroxisomal (EC 1.11.1.15, 1.11.1.16), encoded by (AHP1 and TRX1) or (AHP1 and TRX2).

Genes: CPD1, TMT1, PRX1, TRX3, DOT5, TRX1, TRX2, AHP1